L-histidine degradation II in an organism or community that the file does not name
Subsystem of GCA_000018045.1 (dienerlab/2026_strain_course), a genome-scale metabolic model of an organism or community that the file does not name. It holds 3 reactions and 4 genes.

- L-Histidine -> NH3 + Urocanate in the cytosol. L-histidine ammonia-lyase (urocanate-forming) (EC 4.3.1.3), encoded by CP000822_1_1950 or CP000822_1_1954 or CP000822_1_2434.
- H2O + Urocanate -> H+ + 4-Imidazolone-5-propanoate in the cytosol. 4,5-Dihydro-4-oxo-5-imidazolepropanoate hydro-lyase (EC 4.2.1.49), encoded by CP000822_1_1951.
- H2O + H+ + 4-Imidazolone-5-propanoate -> N-Formimino-L-glutamate in the cytosol. 4-imidazolone-5-propanoate amidohydrolase (EC 3.5.2.7), encoded by CP000822_1_1954.

Genes: CP000822_1_1950, CP000822_1_1954, CP000822_1_2434, CP000822_1_1951